SRR9220222.asm1 (Gibbons-Lab/2021_microbiome_course_data): Secondary transporters
Organism: an organism or community that the file does not name
7 reactions and 10 genes.
The model file names no subsystems; reactions are grouped by the subsystem or pathway that their identifiers have in BiGG, VMH, KEGG or MetaCyc, so a group may be only a fragment of its pathway.

- Calcium [cytosol] + Sodium [extracellular space] <-> Calcium [extracellular space] + Sodium [cytosol]. CAt6, encoded by k141_86_27.
- 2-Dehydro-3-deoxy-D-gluconate [extracellular space] + H+ [extracellular space] -> 2-Dehydro-3-deoxy-D-gluconate [cytosol] + H+ [cytosol]. 2-dehydro-3-deoxy-D-gluconate transport via proton symport, reversible, encoded by k141_6_11.
- H+ [extracellular space] + Sodium [extracellular space] -> H+ [cytosol] + Sodium [cytosol]. NAt6, encoded by k141_165_9 or k141_22_25.
- H+ [extracellular space] + D-Sorbitol [extracellular space] -> H+ [cytosol] + D-Sorbitol [cytosol]. D sorbitol transport in via proton symport, encoded by k141_168_2.
- Uracil [extracellular space] + Xanthine [extracellular space] -> Uracil [cytosol] + Xanthine [cytosol]. XANt3, encoded by k141_25_33.
- L-Aspartate [extracellular space] + Sodium [extracellular space] -> L-Aspartate [cytosol] + Sodium [cytosol]. Major Facilitator(MFS) TCDB:2.A.18.6.3, encoded by k141_129_37 or k141_308_12 or k141_62_127.
- Sodium [extracellular space] + Phosphate [extracellular space] -> Sodium [cytosol] + Phosphate [cytosol]. Major Facilitator(MFS) TCDB:2.A.1.14.6, encoded by k141_51_9.